Cardiolipin Biosynthesis CL(8:0/i-14:0/19:0/a-25:0) (SMP0497165)

Organism: Mus musculus
Category: Metabolite Pathway / Metabolic

Summary
Cardiolipin (CL) is an important component of the inner mitochondrial membrane where it constitutes about 20% of the total lipid composition. It is essential for the optimal function of numerous enzymes that are involved in mitochondrial energy metabolism (Wikipedia). Cardiolipin biosynthesis occurs mainly in the mitochondria, but there also exists an alternative synthesis route for CDP-diacylglycerol that takes place in the endoplasmic reticulum. This second route may supplement this pathway. All membrane-localized enzymes are coloured dark green in the image. First, dihydroxyacetone phosphate (or glycerone phosphate) from glycolysis is used by the cytosolic enzyme glycerol-3-phosphate dehydrogenase [NAD(+)] to synthesize sn-glycerol 3-phosphate. Second, the mitochondrial outer membrane enzyme glycerol-3-phosphate acyltransferase esterifies an acyl-group to the sn-1 position of sn-glycerol 3-phosphate to form 1-acyl-sn-glycerol 3-phosphate (lysophosphatidic acid or LPA). Third, the enzyme 1-acyl-sn-glycerol-3-phosphate acyltransferase converts LPA into phosphatidic acid (PA or 1,2-diacyl-sn-glycerol 3-phosphate) by esterifying an acyl-group to the sn-2 position of the glycerol backbone. PA is then transferred to the inner mitochondrial membrane to continue cardiolipin synthesis. Fourth, magnesium-dependent phosphatidate cytidylyltransferase catalyzes the conversion of PA into CDP-diacylglycerol. Fifth, CDP-diacylglycerol--glycerol-3-phosphate 3-phosphatidyltransferase synthesizes phosphatidylglycerophosphate (PGP). Sixth, phosphatidylglycerophosphatase and protein-tyrosine phosphatase dephosphorylates PGP to form phosphatidylglycerol (PG). Last, cardiolipin synthase catalyzes the synthesis of cardiolipin by transferring a phosphatidyl group from a second CDP-diacylglycerol to PG. It requires a divalent metal cation cofactor.

Reactions among these elements
1. Dihydroxyacetone phosphate + NADH => Glycerol 3-phosphate + NAD; enzyme: Glycerol-3-phosphate dehydrogenase [NAD(+)], cytoplasmic (Gpd1)
2. Octanoyl-CoA + Glycerol 3-phosphate => Coenzyme A + LysoPA(8:0/0:0); enzyme: Glycerol-3-phosphate acyltransferase (Gpam)
3. LysoPA(8:0/0:0) + Isotetradecanoyl-CoA => Coenzyme A + PA(8:0/i-14:0); enzyme: 1-Acyl-sn-glycerol-3-phosphate acyltransferase epsilon

Proteins
Glycerol-3-phosphate dehydrogenase [NAD(+)], cytoplasmic (Gpd1, P13707); Glycerol-3-phosphate dehydrogenase [NAD(+)], cytoplasmic (Gpd1, Q5DTS5); 1-Acyl-sn-glycerol-3-phosphate acyltransferase epsilon (Agpat5, Q9D1E8); 1-acyl-sn-glycerol-3-phosphate acyltransferase epsilon (Agpat5, Q8CGN6); Phosphatidate cytidylyltransferase 2 (Cds2, Q99L43); Phosphatidate cytidylyltransferase 2 (Cds2, Q6NSU1); CDP-diacylglycerol--glycerol-3-phosphate 3-phosphatidyltransferase, mitochondrial (Pgs1, Q8BHF7); CDP-diacylglycerol--glycerol-3-phosphate 3-phosphatidyltransferase, mitochondrial (Pgs1, Q8R4R7); Phosphatidylglycerophosphatase and protein-tyrosine phosphatase 1 (Ptpmt1, Q66GT5); Phosphatidylglycerophosphatase and protein-tyrosine phosphatase 1 (Ptpmt1, Q9D622); Glycerol-3-phosphate acyltransferase; Cardiolipin synthase

Genes in the diagram
Gpam, Crls1

Metabolites
Coenzyme A; Cytidine monophosphate; Cytidine triphosphate; Dihydroxyacetone phosphate; Glycerol 3-phosphate; Hydrogen Ion; Isotetradecanoyl-CoA; LysoPA(8:0/0:0); NAD; NADH; Octanoyl-CoA; PA(8:0/i-14:0); PG(16:0/16:0); Phosphate; Pyrophosphate; Water

References
PMID 3027100, PMID 3755721, PMID 3015943, PMID 1721057, PMID 16682971, PMID 16141072